Exchange and demand reactions in Ligilactobacillus salivarius
Subsystem of Ligilactobacillus_salivarius_MAG_01_testmultiplegenomes (TheMEMOLab/SalmonMicrobialGenomeAtlas_SMGA), a genome-scale metabolic model of Ligilactobacillus salivarius. It holds 4 reactions.

Boundary reactions, extracellular space, both ways: 5-Amino-4-oxopentanoate; Methane; Enterochelin; Fe-enterobactin.